One subsystem of Mergem of CHO translated to metanetx (mergem v1.1.0) (natJimenez/eukaryo_methods), a genome-scale metabolic model of an organism or community that the file does not name: 4 reactions and 4 genes.

reaction | equation | compartment | EC | gene rule | PMID
1,4-α-glucan branching enzyme | a glucosylated glycogenin => a glycogen | cytosol | - | gp_EGW__ONE____ZERO____ZERO____SIX____TWO______FOUR____SIX______ONE__ | -
UDP-glucose:glycogenin 4-α-D-glucosyltransferase | UDP-α-D-glucose => UDP | cytosol | - | gp_EGW__ZERO____THREE____NINE____EIGHT____FOUR______FOUR____SIX______ONE__ or gp_EGW__ZERO____ZERO____FIVE____SIX____EIGHT______FOUR____SIX______ONE__ | -
UDP-α-D-glucose:glycogenin α-D-glucosyltransferase | UDP-α-D-glucose + a => an α-D-glucosyl-[glycogenin] + UDP + H+ | cytosol | - | gp_EGW__ONE____THREE____THREE____THREE____EIGHT______FOUR____SIX______ONE__ | -
UDP-α-D-glucose:glucosyl-glycogenin α-D-glucosyltransferase | UDP-α-D-glucose + an α-D-glucosyl-[glycogenin] => (1,4-α-D-glucosyl)n-glucosyl glucogenin + UDP + H+ | cytosol | - | gp_EGW__ONE____THREE____THREE____THREE____EIGHT______FOUR____SIX______ONE__ | -

Genes: gp_EGW__ONE____THREE____THREE____THREE____EIGHT______FOUR____SIX______ONE__, gp_EGW__ONE____ZERO____ZERO____SIX____TWO______FOUR____SIX______ONE__, gp_EGW__ZERO____THREE____NINE____EIGHT____FOUR______FOUR____SIX______ONE__, gp_EGW__ZERO____ZERO____FIVE____SIX____EIGHT______FOUR____SIX______ONE__

Subsystem: glycogen biosynthesis II (from UDP-D-Glucose)